AAA278O22 (joshamilton/Hamilton_acI_2017): Cysteine and methionine metabolism
Organism: an organism or community that the file does not name
9 reactions and 9 genes.
The model file names no subsystems; reactions are grouped by the subsystem or pathway that their identifiers have in BiGG, VMH, KEGG or MetaCyc, so a group may be only a fragment of its pathway.

reaction | equation | compartment | EC | gene rule | PMID
O3-Acetyl-L-serine acetate-lyase (adding hydrogen sulfide) | O-Acetyl-L-serine -> Acetate + L-Cysteine | cytosol | 2.5.1.47, 2.5.1.65 | AAA278O22_CDS_1304 | -
L-Cysteine L-homocysteine-lyase (deaminating) | L-Cysteine -> Pyruvate | cytosol | 4.1.99.1, 4.4.1.1, 4.4.1.28 | AAA278O22_CDS_1615 | -
Acetyl-CoA:L-homoserine O-acetyltransferase | L-Homoserine -> O-Acetyl-L-homoserine | cytosol | 2.3.1.31 | AAA278O22_CDS_1741 | -
O-Acetyl-L-homoserine acetate-lyase (adding methanethiol) | H2S2O3 + O-Acetyl-L-homoserine + trdrd -> Acetate + Homocysteine + trdox | cytosol | - | AAA278O22_CDS_1478 or AAA278O22_CDS_1293 | -
5-Methyltetrahydrofolate:L-homocysteine S-methyltransferase | Homocysteine <-> L-Methionine | cytosol | 2.1.1.13 | AAA278O22_CDS_2020 | -
ATP:L-methione S-adenosyltransferase | ATP + L-Methionine -> S-Adenosyl-L-methionine | cytosol | 2.5.1.6 | AAA278O22_CDS_2045 | -
L-methionine:oxidized-thioredoxin S-oxidoreductase | L-Methionine + trdox <-> L-Methionine S-oxide + trdrd | cytosol | 1.8.4.13, 1.8.4.14 | AAA278O22_CDS_1603 or AAA278O22_CDS_1618 | -
O-Acetyl-L-homoserine acetate-lyase (adding methanethiol) | O-Acetyl-L-homoserine -> Acetate + Homocysteine | cytosol | 2.5.1.49, 4.2.99.10 | AAA278O22_CDS_1478 or AAA278O22_CDS_1293 | -
O-Succinyl-L-homoserine succinate-lyase (adding cysteine) | O-Succinyl-L-homoserine -> Succinate + Homocysteine | cytosol | 2.5.1.-, 2.5.1.48 | AAA278O22_CDS_1478 or AAA278O22_CDS_1293 | -